KBase model GCF_000734895.2: Purine metabolism
Organism: Calothrix sp. 336/3
46 reactions and 54 genes.
The model file names no subsystems; reactions are grouped by the subsystem or pathway that their identifiers have in BiGG, VMH, KEGG or MetaCyc, so a group may be only a fragment of its pathway.

- H2O + Guanosine 3',5'-bis(diphosphate) -> PPi + GDP in the cytosol. guanosine-3',5'-bis(diphosphate) 3'-diphosphohydrolase (EC 3.1.7.2), encoded by IJ00_RS22010.
- ATP + AMP + H+ <-> 2 ADP in the cytosol. ATP:AMP phosphotransferase (EC 2.7.4.3), encoded by IJ00_RS01840 and IJ00_RS21430.
- H+ + 5'-Phosphoribosyl-4-carboxy-5-aminoimidazole -> CO2 + AIR in the cytosol. 1-(5-Phospho-D-ribosyl)-5-amino-4-imidazolecarboxylate carboxy-lyase (EC 4.1.1.21), encoded by (IJ00_RS04405 and IJ00_RS13170) or IJ00_RS13170 or IJ00_RS04405.
- ATP + 5'-Phosphoribosylformylglycinamidine <-> ADP + Phosphate + H+ + AIR in the cytosol. 2-(Formamido)-N1-(5-phosphoribosyl)acetamidine cyclo-ligase (ADP-forming) (EC 6.3.3.1), encoded by IJ00_RS12985.
- H2O + dGMP -> Phosphate + Deoxyguanosine in the cytosol. 2'-Deoxyguanosine 5'-monophosphate phosphohydrolase (EC 3.1.3.5), encoded by IJ00_RS01905.
- 5-Hydroxy-2-oxo-4-ureido-2,5-dihydro-1H-imidazole-5-carboxylate -> CO2 + (R)-Allantoin in the cytosol. rxn04457, no gene assigned.
- H2O + L-Glutamine + PRPP -> PPi + L-Glutamate + H+ + 5-Phosphoribosylamine in the cytosol. 5-phosphoribosylamine:diphosphate phospho-alpha-D-ribosyltransferase (glutamate-amidating) (EC 2.4.2.14), encoded by IJ00_RS11790.
- ATP + Glycine + 5-Phosphoribosylamine -> ADP + Phosphate + H+ + GAR in the cytosol. 5-Phospho-D-ribosylamine:glycine ligase (ADP-forming) (EC 6.3.4.13), encoded by IJ00_RS05660.
- 10-Formyltetrahydrofolate + GAR <-> H+ + Tetrahydrofolate + N-Formyl-GAR in the cytosol. 10-Formyltetrahydrofolate:5'-phosphoribosylglycinamide formyltransferase (EC 2.1.2.2), encoded by IJ00_RS20760.
- 10-Formyltetrahydrofolate + AICAR <-> Tetrahydrofolate + FAICAR in the cytosol. 10-Formyltetrahydrofolate:5'-phosphoribosyl-5-amino-4-imidazolecarboxamide formyltransferase (EC 2.1.2.3), encoded by IJ00_RS03830.
- H2O + IMP <-> FAICAR in the cytosol. IMP 1,2-hydrolase (decyclizing) (EC 2.1.2.3, 3.5.4.10), encoded by IJ00_RS03830.
- H2O + ATP + L-Glutamine + N-Formyl-GAR -> ADP + Phosphate + L-Glutamate + H+ + 5'-Phosphoribosylformylglycinamidine in the cytosol. 5'-Phosphoribosylformylglycinamide:L-glutamine amido-ligase (ADP-forming) (EC 6.3.5.3), encoded by IJ00_RS22255 and IJ00_RS22260 and IJ00_RS11785.
- ATP + GDP <-> ADP + GTP in the cytosol. ATP:GDP phosphotransferase (EC 2.7.4.6), encoded by IJ00_RS19585.
- H2O + AMP -> Phosphate + Adenosine in the cytosol. Adenosine 5'-monophosphate phosphohydrolase (EC 3.1.3.5), encoded by IJ00_RS01905.
- H2O + Adenosine <-> D-Ribose + Adenine in the cytosol. Adenosine ribohydrolase (EC 3.2.2.1, 3.2.2.7, 3.2.2.8), encoded by IJ00_RS23360.
- H2O + Xanthosine <-> D-Ribose + XAN in the cytosol. Xanthosine ribohydrolase (EC 3.2.2.1, 3.2.2.8), encoded by IJ00_RS23360.
- H2O + Inosine <-> D-Ribose + HYXN in the cytosol. Inosine ribohydrolase (EC 3.2.2.1, 3.2.2.2, 3.2.2.8), encoded by IJ00_RS23360.
- H2O + Guanosine <-> D-Ribose + Guanine in the cytosol. Guanosine ribohydrolase (EC 3.2.2.1, 3.2.2.8), encoded by IJ00_RS23360.
- PRPP + Guanine -> PPi + H+ + GMP in the cytosol. GMP:diphosphate 5-phospho-alpha-D-ribosyltransferase (EC 2.4.2.22, 2.4.2.7, 2.4.2.8), encoded by IJ00_RS21665.
- H2O + GMP -> Phosphate + Guanosine in the cytosol. Guanosine 5'-monophosphate phosphohydrolase (EC 3.1.3.5), encoded by IJ00_RS01905.
- ATP + H+ + GMP <-> ADP + GDP in the cytosol. ATP:GMP phosphotransferase (EC 2.7.4.8), encoded by IJ00_RS21010.
- PRPP + XAN -> PPi + H+ + XMP in the cytosol. XMP:pyrophosphate phosphoribosyltransferase (EC 2.4.2.22, 2.4.2.8), encoded by IJ00_RS21665.
- H2O + ATP + L-Glutamine + XMP -> PPi + AMP + L-Glutamate + 3 H+ + GMP in the cytosol. Xanthosine-5'-phosphate:L-glutamine amido-ligase (AMP-forming) (EC 6.3.5.2), encoded by IJ00_RS22125.
- H2O + XMP -> Phosphate + Xanthosine in the cytosol. Xanthosine 5'-phosphate phosphohydrolase (EC 3.1.3.5), encoded by IJ00_RS01905.
- H2O + NAD + IMP <-> NADH + H+ + XMP in the cytosol. IMP:NAD+ oxidoreductase (EC 1.1.1.205), encoded by IJ00_RS13980 and IJ00_RS17870.
- PRPP + Adenine -> PPi + AMP + H+ in the cytosol. AMP:diphosphate phospho-D-ribosyltransferase (EC 2.4.2.7, 2.4.2.8), encoded by IJ00_RS12055.
- H2O + H+ + Adenosine -> NH3 + Inosine in the cytosol. Adenosine aminohydrolase (EC 3.5.4.4), encoded by IJ00_RS16205.
- GTP + L-Aspartate + IMP -> Phosphate + GDP + 2 H+ + Adenylosuccinate in the cytosol. IMP:L-aspartate ligase (GDP-forming) (EC 6.3.4.4), encoded by IJ00_RS16215.
- Adenylosuccinate <-> AMP + Fumarate in the cytosol. N6-(1,2-dicarboxyethyl)AMP AMP-lyase (fumarate-forming) (EC 4.3.2.2), encoded by IJ00_RS06915.
- SAICAR <-> H+ + Fumarate + AICAR in the cytosol. 1-(5'-Phosphoribosyl)-5-amino-4-(N-succinocarboxamide)-imidazole AMP-lyase (EC 4.3.2.2), encoded by IJ00_RS06915.
- H2O + IMP -> Phosphate + Inosine in the cytosol. Inosine 5'-monophosphate phosphohydrolase (EC 3.1.3.5, 3.1.3.99), encoded by IJ00_RS01905.
- ATP + H+ + dGMP <-> ADP + dGDP in the cytosol. ATP:(d)GMP phosphotransferase (EC 2.7.4.12, 2.7.4.8), encoded by IJ00_RS21010.
- ATP + dGDP <-> ADP + dGTP in the cytosol. ATP:dGDP phosphotransferase (EC 2.7.4.6), encoded by IJ00_RS19585.
- ATP + L-Aspartate + 5'-Phosphoribosyl-4-carboxy-5-aminoimidazole -> ADP + Phosphate + H+ + SAICAR in the cytosol. 1-(5-Phosphoribosyl)-5-amino-4-carboxyimidazole:L-aspartate ligase (ADP-forming) (EC 6.3.2.6), encoded by IJ00_RS20590.
- ATP + IDP <-> ADP + ITP in the cytosol. ATP:IDP phosphotransferase (EC 2.7.4.6), encoded by IJ00_RS19585.
- H2O + ADPribose -> AMP + 2 H+ + ribose-5-phosphate in the cytosol. ADPribose ribophosphohydrolase (EC 3.6.1.-, 3.6.1.13, 3.6.1.21), encoded by IJ00_RS12160 and IJ00_RS15775 and IJ00_RS21865.
- ATP + Sulfate <-> PPi + APS in the cytosol. ATP:sulfate adenylyltransferase (EC 2.7.7.4), encoded by IJ00_RS17425.
- ATP + GTP <-> AMP + 2 H+ + Guanosine 5'-triphosphate,3'-diphosphate in the cytosol. ATP:GTP 3'-diphosphotransferase (EC 2.7.6.5), encoded by IJ00_RS22010 or IJ00_RS04880.
- ATP -> PPi + H+ + cAMP in the cytosol. ATP diphosphate-lyase (cyclizing; 3',5'-cyclic-AMP-forming) (EC 4.6.1.1), encoded by (IJ00_RS20600 and IJ00_RS10990 and IJ00_RS01380 and IJ00_RS00995 and IJ00_RS12185 and IJ00_RS06350 and IJ00_RS02190 and IJ00_RS02240 and IJ00_RS26950 and IJ00_RS14715 and IJ00_RS18120 and IJ00_RS05815 and IJ00_RS26565 and IJ00_RS16005 and IJ00_RS15435 and IJ00_RS27015) or (IJ00_RS10990 and IJ00_RS20600 and IJ00_RS01380 and IJ00_RS00995 and IJ00_RS12185 and IJ00_RS06350 and IJ00_RS02190 and IJ00_RS02240 and IJ00_RS26950 and IJ00_RS14715 and IJ00_RS05815 and IJ00_RS18120 and IJ00_RS26565 and IJ00_RS16005 and IJ00_RS15435 and IJ00_RS27015).
- H2O + 2 H+ + Urea -> CO2 + 2 NH3 in the cytosol. Urea amidohydrolase (EC 3.5.1.5), encoded by (IJ00_RS11705 and IJ00_RS11690 and IJ00_RS11710) or (IJ00_RS18370 and IJ00_RS18380 and IJ00_RS11715 and IJ00_RS18375).
- ATP + H+ + dAMP <-> ADP + dADP in the cytosol. ATP:dAMP phosphotransferase (EC 2.7.4.11, 2.7.4.3), encoded by IJ00_RS01840 and IJ00_RS21430.
- ATP + dADP <-> ADP + dATP in the cytosol. ATP:dADP phosphotransferase (EC 2.7.4.6), encoded by IJ00_RS19585.
- H2O + dAMP -> Phosphate + Deoxyadenosine in the cytosol. 2'-Deoxyadenosine 5'-monophosphate phosphohydrolase (EC 3.1.3.5), encoded by IJ00_RS01905.
- H2O + H+ + Deoxyadenosine -> NH3 + Deoxyinosine in the cytosol. Deoxyadenosine aminohydrolase (EC 3.5.4.4), encoded by IJ00_RS16205.
- ATP + trdrd -> H2O + dATP + trdox in the cytosol. 2'-Deoxyadenosine 5'-triphosphate:oxydized-thioredoxin 2'-oxidoreductase (EC 1.17.4.2), no gene assigned.
- GTP + trdrd -> H2O + dGTP + trdox in the cytosol. 2'-Deoxyguanosine 5'-triphosphate:oxydized-thioredoxin 2'-oxidoreductase (EC 1.17.4.2), no gene assigned.